Purine catabolism in Escherichia coli EC4439
Subsystem of AGORA2 Escherichia coli EC4439, a genome-scale metabolic model of Escherichia coli EC4439, version 2.01. It holds 17 reactions and 25 genes.

1. 5aizc decarboxylase (5AIZCDC), EC 4.1.1.21
   5-amino-1-(5-phospho-D-ribosyl)imidazole-4-carboxylate + H+ → 5-amino-1-(5-phospho-D-ribosyl)imidazole + CO2  (cytosol)
   Genes: (ECEC4439_RS22635 and ECEC4439_RS22630) or ECEC4439_RS22635 or ECEC4439_RS22630

2. 5-Hydroxyisourate amidohydrolase (5HISAH)
   5-Hydroxyisourate + H2O ⇌ 5-Hydroxy-2-oxo-4-ureido-2,5-dihydro-1H-imidazole-5-carboxylate + H+  (cytosol)
   Genes: ECEC4439_RS18955 or WP_000126564.1

3. Adenosine Deaminase (ADA), EC 3.5.4.4
   Adenosine + H2O + H+ → Inosine + Ammonium  (cytosol)
   Genes: ECEC4439_RS15415 or WP_000567512.1

4. Purine-Nucleoside Phosphorylase (Inosine) (PUNP5), EC 2.4.2.1, 2.4.2.15
   Inosine + phosphate ⇌ Hypoxanthine + alpha-D-Ribose 1-phosphate  (cytosol)
   Genes: ECEC4439_RS00850 or WP_000224877.1

5. Purine-Nucleoside Phosphorylase (Deoxyinosine) (PUNP6), EC 2.4.2.1, 2.4.2.4
   Deoxyinosine + phosphate ⇌ 2-Deoxy-D-ribose 1-phosphate + Hypoxanthine  (cytosol)
   Genes: ECEC4439_RS00850 or WP_000224877.1

6. Purine-Nucleoside Phosphorylase (Deoxyadenosine) (PUNP2), EC 2.4.2.1
   2-deoxyadenosine + phosphate ⇌ 2-Deoxy-D-ribose 1-phosphate + Adenine  (cytosol)
   Genes: ECEC4439_RS00850 or WP_000224877.1

7. Purine-Nucleoside Phosphorylase (Deoxyguanosine) (PUNP4), EC 2.4.2.1, 2.4.2.4
   Deoxyguanosine + phosphate ⇌ 2-Deoxy-D-ribose 1-phosphate + Guanine  (cytosol)
   Genes: ECEC4439_RS00850 or WP_000224877.1

8. Guanine Deaminase (GUAD), EC 3.5.4.3
   Guanine + H2O + H+ → Ammonium + Xanthine  (cytosol)
   Genes: (WP_012779384.1 or ECEC4439_RS08415) or (ECEC4439_RS15415 or WP_000567512.1)

9. Xanthine phosphoribosyltransferase, reversible (XPPTr), EC 2.4.2.22, 2.4.2.8
   Diphosphate + Xanthosine 5-phosphate ⇌ 5-Phospho-alpha-D-ribose 1-diphosphate + Xanthine  (cytosol)
   Genes: ECEC4439_RS24815 or ECEC4439_RS24095 or WP_001291990.1

10. Xanthine:NAD+ Oxidoreductase (r0502), EC 1.17.1.4
   H2O + NAD+ + Xanthine → H+ + NADH + Urate  (cytosol)
   Genes: ECEC4439_RS23890 or (ECEC4439_RS08495 and ECEC4439_RS08490 and ECEC4439_RS08485)

11. Purine-Nucleoside Phosphorylase (Guanosine) (PUNP3), EC 2.4.2.1, 2.4.2.15
   Guanosine + phosphate ⇌ Guanine + alpha-D-Ribose 1-phosphate  (cytosol)
   Genes: ECEC4439_RS00850 or WP_000224877.1

12. Purine nucleoside:orthophosphate ribosyltransferase (PNSDOPRT)
   Nebularine + phosphate ⇌ Purine + alpha-D-Ribose 1-phosphate  (cytosol)
   Genes: WP_000224877.1

13. adenosine hydrolase (ADNUC), EC 3.2.2.8
   Adenosine + H2O → Adenine + D-ribose  (cytosol)
   Genes: ECEC4439_RS25280 or ECEC4439_RS12075

14. allantoinase (ALLTN), EC 3.5.2.5
   Allantoin + H2O → allantoate + H+  (cytosol)
   Genes: WP_000006883.1 or ECEC4439_RS32200 or WP_000263694.1 or ECEC4439_RS0125615

15. 5-Nucleotidase (IMP) (NTD11), EC 3.1.3.5, 3.1.3.99
   H2O + IMP → Inosine + phosphate  (cytosol)
   Genes: ECEC4439_RS22855

16. ureidoglycolate dehydrogenase (URDGLYCD), EC 1.1.1.154
   NAD+ + (-)-Ureidoglycolate → H+ + NADH + Oxalureate  (cytosol)
   Genes: ECEC4439_RS22660 or ECEC4439_RS22660

17. (S)-urdglyc[c]:nad[c]P+ oxidoreductase (URDGLYCR), EC 1.1.1.154
   NADP+ + (-)-Ureidoglycolate ⇌ H+ + NADPH + Oxalureate  (cytosol)
   Genes: ECEC4439_RS22660 or ECEC4439_RS22660

Genes: ECEC4439_RS22635, ECEC4439_RS22630, ECEC4439_RS18955, WP_000126564.1, ECEC4439_RS15415, WP_000567512.1, ECEC4439_RS25280, ECEC4439_RS12075, WP_000006883.1, ECEC4439_RS32200, WP_000263694.1, ECEC4439_RS0125615, WP_012779384.1, ECEC4439_RS08415, ECEC4439_RS22855, WP_000224877.1, ECEC4439_RS00850, ECEC4439_RS22660, ECEC4439_RS24815, ECEC4439_RS24095, WP_001291990.1, ECEC4439_RS23890, ECEC4439_RS08495, ECEC4439_RS08490, ECEC4439_RS08485